A KEGG organism pathway
Organism: Azonexus hydrophilus (Prokaryotes > Bacteria > Betaproteobacteria > Azonexus)
The steps and any description are KEGG's general ones. This genome's genes are matched to them by orthology.

[Reaction sequence 1]
(1) D-Fructose 6-phosphate => D-Glucosamine 6-phosphate. L-Glutamine + D-Fructose 6-phosphate <=> L-Glutamate + D-Glucosamine 6-phosphate (R00768, EC 2.6.1.16). Catalysed by glutamine---fructose-6-phosphate transaminase (isomerizing): glmS (AADV58_02890), glmS (AADV58_18050).
(2) D-Glucosamine 6-phosphate => alpha-D-Glucosamine 1-phosphate. alpha-D-Glucosamine 1-phosphate <=> D-Glucosamine 6-phosphate (R02060, EC 5.4.2.10). Catalysed by phosphoglucosamine mutase: glmM (AADV58_14355).
(3) alpha-D-Glucosamine 1-phosphate => N-Acetyl-alpha-D-glucosamine 1-phosphate. Acetyl-CoA + alpha-D-Glucosamine 1-phosphate <=> CoA + N-Acetyl-alpha-D-glucosamine 1-phosphate (R05332, EC 2.3.1.157). Catalysed by bifunctional UDP-N-acetylglucosamine pyrophosphorylase / glucosamine-1-phosphate N-acetyltransferase: glmU (AADV58_00395).
(4) N-Acetyl-alpha-D-glucosamine 1-phosphate => UDP-N-acetyl-alpha-D-glucosamine. UTP + N-Acetyl-alpha-D-glucosamine 1-phosphate <=> Diphosphate + UDP-N-acetyl-alpha-D-glucosamine (R00416, EC 2.7.7.23). Catalysed by bifunctional UDP-N-acetylglucosamine pyrophosphorylase / glucosamine-1-phosphate N-acetyltransferase: glmU.
(5) UDP-N-acetyl-alpha-D-glucosamine => UDP-N-acetyl-3-(1-carboxyvinyl)-D-glucosamine. Phosphoenolpyruvate + UDP-N-acetyl-alpha-D-glucosamine <=> UDP-N-acetyl-3-(1-carboxyvinyl)-D-glucosamine + Orthophosphate (R00660, EC 2.5.1.7). Catalysed by UDP-N-acetylglucosamine 1-carboxyvinyltransferase: murA (AADV58_15195).
(6) UDP-N-acetyl-3-(1-carboxyvinyl)-D-glucosamine => UDP-N-acetylmuramate. UDP-N-acetylmuramate + NAD+ <=> UDP-N-acetyl-3-(1-carboxyvinyl)-D-glucosamine + NADH + H+ (R03191, EC 1.3.1.98). Catalysed by UDP-N-acetylmuramate dehydrogenase: murB (AADV58_01390). Alternatively: UDP-N-acetylmuramate + NADP+ <=> UDP-N-acetyl-3-(1-carboxyvinyl)-D-glucosamine + NADPH + H+ (R03192, EC 1.3.1.98). Catalysed by UDP-N-acetylmuramate dehydrogenase: murB.

[Reaction sequence 2]
(1) Sedoheptulose 7-phosphate <=> D-glycero-beta-D-manno-Heptose 7-phosphate (R05645, EC 5.3.1.28). Catalysed by D-sedoheptulose 7-phosphate isomerase: AADV58_15835.
(2) D-glycero-beta-D-manno-Heptose 7-phosphate => D-glycero-beta-D-manno-Heptose 1,7-bisphosphate. ATP + D-glycero-beta-D-manno-Heptose 7-phosphate <=> ADP + D-glycero-beta-D-manno-Heptose 1,7-bisphosphate (R05646, EC 2.7.1.167). Catalysed by D-glycero-beta-D-manno-heptose-7-phosphate kinase: rfaE1 (AADV58_12895).
(3) D-glycero-beta-D-manno-Heptose 1,7-bisphosphate => D-glycero-beta-D-manno-Heptose 1-phosphate. D-glycero-beta-D-manno-Heptose 1,7-bisphosphate + H2O <=> D-glycero-beta-D-manno-Heptose 1-phosphate + Orthophosphate (R05647, EC 3.1.3.82). Catalysed by D-glycero-D-manno-heptose 1,7-bisphosphate phosphatase: gmhB (AADV58_05085).
(4) D-glycero-beta-D-manno-Heptose 1-phosphate => ADP-D-glycero-beta-D-manno-heptose. ATP + D-glycero-beta-D-manno-Heptose 1-phosphate <=> Diphosphate + ADP-D-glycero-beta-D-manno-heptose (R05644, EC 2.7.7.70). Catalysed by D-glycero-beta-D-manno-heptose 1-phosphate adenylyltransferase: rfaE2 (AADV58_15945).
(5) ADP-D-glycero-beta-D-manno-heptose <=> ADP-L-glycero-beta-D-manno-heptose (R05176, EC 5.1.3.20). Catalysed by ADP-L-glycero-D-manno-heptose 6-epimerase: rfaD (AADV58_12890).

[Reaction sequence 3]
(1) D-Glucose 1-phosphate => dTDP-glucose. dTTP + D-Glucose 1-phosphate <=> Diphosphate + dTDP-glucose (R02328, EC 2.7.7.24). Catalysed by glucose-1-phosphate thymidylyltransferase: rfbA (AADV58_00680), rfbA (AADV58_12930).
(2) dTDP-glucose => dTDP-4-oxo-6-deoxy-D-glucose. dTDP-glucose <=> dTDP-4-oxo-6-deoxy-D-glucose + H2O (R06513, EC 4.2.1.46). Catalysed by dTDP-glucose 4,6-dehydratase: rfbB (AADV58_12935).
(3) dTDP-4-oxo-6-deoxy-D-glucose <=> dTDP-4-dehydro-beta-L-rhamnose (R06514, EC 5.1.3.13). Catalysed by dTDP-4-dehydrorhamnose 3,5-epimerase: rfbC (AADV58_12925), rfbC (AADV58_14590).
(4) dTDP-4-dehydro-beta-L-rhamnose => dTDP-L-rhamnose. dTDP-L-rhamnose + NADP+ <=> dTDP-4-dehydro-beta-L-rhamnose + NADPH + H+ (R02777, EC 1.1.1.133). Catalysed by dTDP-4-dehydrorhamnose reductase: rfbD (AADV58_11040).

[Reaction sequence 4]
(1) D-Fructose 6-phosphate <=> D-Mannose 6-phosphate. D-Mannose 6-phosphate <=> D-Fructose 6-phosphate (R00772, EC 5.3.1.8). Catalysed by mannose-1-phosphate guanylyltransferase / mannose-6-phosphate isomerase: AADV58_11325.
(2) D-Mannose 6-phosphate <=> D-Mannose 1-phosphate (R01818, EC 5.4.2.8). Catalysed by phosphomannomutase / phosphoglucomutase: AADV58_06070.
(3) D-Mannose 1-phosphate => GDP-mannose. GTP + D-Mannose 1-phosphate <=> Diphosphate + GDP-mannose (R00885, EC 2.7.7.13). Catalysed by mannose-1-phosphate guanylyltransferase / mannose-6-phosphate isomerase: AADV58_11325.

[Reaction sequence 5]
(1) GDP-mannose => GDP-4-dehydro-6-deoxy-D-mannose. GDP-mannose <=> GDP-4-dehydro-6-deoxy-D-mannose + H2O (R00888, EC 4.2.1.47). Catalysed by GDPmannose 4,6-dehydratase: gmd (AADV58_11375).
(2) GDP-4-dehydro-6-deoxy-D-mannose => GDP-L-fucose. GDP-L-fucose + NADP+ <=> GDP-4-dehydro-6-deoxy-D-mannose + NADPH + H+ (R05692, EC 1.1.1.271). Catalysed by GDP-L-fucose synthase: AADV58_11385.

[Reaction sequence 6]
(1) UDP-glucose => UDP-glucuronate. UDP-glucose + H2O + 2 NAD+ <=> UDP-glucuronate + 2 NADH + 2 H+ (R00286, EC 1.1.1.22). Catalysed by UDPglucose 6-dehydrogenase: AADV58_08865, AADV58_11390.
(2) UDP-glucuronate <=> UDP-D-galacturonate (R01385, EC 5.1.3.6). Catalysed by UDP-glucuronate 4-epimerase: AADV58_08870.

[Reaction sequence 7 (genes listed for only part of it)]
(1) D-Glucose 1-phosphate => CDP-glucose. CTP + D-Glucose 1-phosphate <=> Diphosphate + CDP-glucose (R00956, EC 2.7.7.33). Catalysed by glucose-1-phosphate cytidylyltransferase: rfbF (AADV58_14580).
(2) CDP-glucose => CDP-4-dehydro-6-deoxy-D-glucose. CDP-glucose <=> CDP-4-dehydro-6-deoxy-D-glucose + H2O (R02426, EC 4.2.1.45). Catalysed by CDP-glucose 4,6-dehydratase: rfbG (AADV58_14585).
(3) CDP-4-dehydro-6-deoxy-D-glucose => CDP-4-dehydro-3,6-dideoxy-D-glucose. CDP-4-dehydro-3,6-dideoxy-D-glucose + NAD+ + H2O <=> CDP-4-dehydro-6-deoxy-D-glucose + NADH + H+ (R03391, EC 1.17.1.1). Catalysed by CDP-4-dehydro-6-deoxyglucose reductase, E3: AADV58_00120. Alternatively: CDP-4-dehydro-3,6-dideoxy-D-glucose + NADP+ + H2O <=> CDP-4-dehydro-6-deoxy-D-glucose + NADPH + H+ (R03392, EC 1.17.1.1). Catalysed by CDP-4-dehydro-6-deoxyglucose reductase, E3: AADV58_00120.
(4) CDP-4-dehydro-3,6-dideoxy-D-glucose => CDP-abequose. Reaction R08711. No gene is listed for this step.

[Reaction sequence 8 (genes listed for only part of it)]
(1) D-Ribulose 5-phosphate => D-Arabinose 5-phosphate. D-Arabinose 5-phosphate <=> D-Ribulose 5-phosphate (R01530, EC 5.3.1.13). Catalysed by arabinose-5-phosphate isomerase: AADV58_15295.
(2) D-Arabinose 5-phosphate => 3-Deoxy-D-manno-octulosonate 8-phosphate. 3-Deoxy-D-manno-octulosonate 8-phosphate + Orthophosphate <=> Phosphoenolpyruvate + D-Arabinose 5-phosphate + H2O (R03254, EC 2.5.1.55). Catalysed by 2-dehydro-3-deoxyphosphooctonate aldolase (KDO 8-P synthase): kdsA (AADV58_09415).
(3) 3-Deoxy-D-manno-octulosonate 8-phosphate => 3-Deoxy-D-manno-octulosonate. Reaction R03350. No gene is listed for this step.
(4) 3-Deoxy-D-manno-octulosonate => CMP-3-deoxy-D-manno-octulosonate. CTP + 3-Deoxy-D-manno-octulosonate <=> Diphosphate + CMP-3-deoxy-D-manno-octulosonate (R03351, EC 2.7.7.38). Catalysed by 3-deoxy-manno-octulosonate cytidylyltransferase (CMP-KDO synthetase): kdsB (AADV58_06860).

[Reaction sequence 9 (genes listed for only part of it)]
(1) alpha-D-Glucose => alpha-D-Glucose 6-phosphate. Reaction R01786 or R02189. No gene is listed for this step.
(2) alpha-D-Glucose 6-phosphate => D-Glucose 1-phosphate. D-Glucose 1-phosphate <=> alpha-D-Glucose 6-phosphate (R00959, EC 5.4.2.2). Catalysed by phosphomannomutase / phosphoglucomutase: AADV58_06070.
(3) D-Glucose 1-phosphate => UDP-glucose. UTP + D-Glucose 1-phosphate <=> Diphosphate + UDP-glucose (R00289, EC 2.7.7.9). Catalysed by UTP--glucose-1-phosphate uridylyltransferase: galU (AADV58_11070); UTP---glucose-1-phosphate uridylyltransferase: AADV58_11305.

[Reaction sequence 10 (genes listed for only part of it)]
(1) UDP-N-acetyl-alpha-D-glucosamine => N-Acetyl-D-mannosamine. UDP-N-acetyl-alpha-D-glucosamine + H2O <=> N-Acetyl-D-mannosamine + UDP (R00414, EC 3.2.1.183). Catalysed by UDP-N-acetylglucosamine 2-epimerase (hydrolysing): neuC (AADV58_14535).
(2) N-Acetyl-D-mannosamine => N-Acetylneuraminate. N-Acetylneuraminate + Orthophosphate <=> N-Acetyl-D-mannosamine + Phosphoenolpyruvate + H2O (R01804, EC 2.5.1.56). Catalysed by N-acetylneuraminate synthase: AADV58_14530.
(3) N-Acetylneuraminate <=> CMP-N-acetylneuraminate. Reaction R01117. No gene is listed for this step.

[Reaction sequence 11 (genes listed for only part of it)]
(1) Sedoheptulose 7-phosphate <=> D-glycero-alpha-D-manno-Heptose 7-phosphate (R09769, EC 5.3.1.28). Catalysed by D-sedoheptulose 7-phosphate isomerase: AADV58_15835.
(2) D-glycero-alpha-D-manno-Heptose 7-phosphate => D-glycero-alpha-D-manno-Heptose 1,7-bisphosphate. Reaction R09770. No gene is listed for this step.
(3) D-glycero-alpha-D-manno-Heptose 1,7-bisphosphate => D-glycero-alpha-D-manno-Heptose 1-phosphate. D-glycero-alpha-D-manno-Heptose 1,7-bisphosphate + H2O <=> D-glycero-alpha-D-manno-Heptose 1-phosphate + Orthophosphate (R09771, EC 3.1.3.83). Catalysed by D-glycero-D-manno-heptose 1,7-bisphosphate phosphatase: gmhB.
(4) D-glycero-alpha-D-manno-Heptose 1-phosphate => GDP-D-glycero-alpha-D-manno-heptose. Reaction R09772. No gene is listed for this step.

[Reaction sequence 12 (genes listed for only part of it)]
(1) 1,6-Anhydro-N-acetyl-beta-muramate => N-Acetylmuramic acid 6-phosphate. Reaction R12755. No gene is listed for this step.
(2) N-Acetylmuramic acid 6-phosphate => N-Acetylmuramate. Reaction R11785. No gene is listed for this step.
(3) N-Acetylmuramate => N-Acetylmuramic acid alpha-1-phosphate. N-Acetylmuramate + ATP <=> N-Acetylmuramic acid alpha-1-phosphate + ADP (R11024, EC 2.7.1.221). Catalysed by N-acetylmuramate 1-kinase: AADV58_16085.
(4) N-Acetylmuramic acid alpha-1-phosphate => UDP-N-acetylmuramate. N-Acetylmuramic acid alpha-1-phosphate + UTP <=> UDP-N-acetylmuramate + Diphosphate (R11025, EC 2.7.7.99). Catalysed by N-acetyl-alpha-D-muramate 1-phosphate uridylyltransferase: murU (AADV58_16090).

[Further reactions]
- N-Acetyl-D-mannosamine 6-phosphate => N-Acetylneuraminate 9-phosphate. N-Acetylneuraminate 9-phosphate + Orthophosphate <=> N-Acetyl-D-mannosamine 6-phosphate + Phosphoenolpyruvate + H2O (R04435, EC 2.5.1.56). Catalysed by N-acetylneuraminate synthase: AADV58_14530.
- dTDP-4-oxo-6-deoxy-D-glucose => dTDP-4-amino-4,6-dideoxy-D-galactose. dTDP-4-amino-4,6-dideoxy-D-galactose + 2-Oxoglutarate <=> dTDP-4-oxo-6-deoxy-D-glucose + L-Glutamate (R04438, EC 2.6.1.59). Catalysed by dTDP-4-amino-4,6-dideoxygalactose transaminase: rffA (AADV58_00675).
- UDP-glucose <=> UDP-alpha-D-galactose (R00291, EC 5.1.3.2). Catalysed by UDP-glucose 4-epimerase: galE (AADV58_11300), galE (AADV58_18115).
- alpha-D-Glucose 6-phosphate <=> D-Fructose 6-phosphate (R13199, EC 5.3.1.9). Catalysed by glucose-6-phosphate isomerase: pgi (AADV58_04365).
- N-Acetyl-D-glucosamine => N-Acetyl-alpha-D-glucosamine 1-phosphate. N-Acetyl-D-glucosamine + ATP <=> N-Acetyl-alpha-D-glucosamine 1-phosphate + ADP (R08968, EC 2.7.1.162, 2.7.1.-). Catalysed by N-acetylmuramate 1-kinase: AADV58_16085.
- D-Fructose => D-Fructose 6-phosphate. ATP + D-Fructose <=> ADP + D-Fructose 6-phosphate (R00760, EC 2.7.1.4). Catalysed by fructokinase: AADV58_01460.

The pathway described above: Biosynthesis of nucleotide sugars - Azonexus hydrophilus
KEGG pathway ahv01250
Class: Pathway map

[Modules complete in this genome]
- ADP-LDmanHep biosynthesis, sedoheptulose-7P => ADP-LDmanHep (M00064)
- dTDP-L-Rha biosynthesis, Glc-1P => dTDP-L-Rha (M00793)
- UDP-GlcNAc biosynthesis, prokaryotes, Fru-6P => UDP-GlcNAc (M00909)
- UDP-MurNAc biosynthesis, Fru-6P => UDP-MurNAc (M00995)
- GDP-L-Fuc biosynthesis, GDP-Man => GDP-L-Fuc (M01016)
- UDP-GlcA/GalA biosynthesis, UDP-Glc => UDP-GlcA => UDP-GalA (M00999)
- GDP-Man biosynthesis, Fru-6P => GDP-Man (M01000)
